AGORA2 Escherichia coli KTE192: Lipopolysaccharide biosynthesis
Organism: Escherichia coli KTE192
31 reactions and 33 genes.

1. Glucosyltransferase IV, reversible (GLCTR4r), EC 2.4.1.-
   phosphate + Sucrose ⇌ D-Fructose + D-Glucose 1-phosphate  (cytosol)
   Genes: WP_001351258.1

2. 3-deoxy-D-manno-octulosonic-acid 8-phosphate synthease, reversible (KDOPSr), EC 2.5.1.55
   D-Arabinose 5-phosphate + H2O + Phosphoenolpyruvate ⇌ 3-Deoxy-D-manno-octulosonate 8-phosphate + phosphate  (cytosol)
   Genes: A13U_RS13655

3. 3-deoxy-manno-octulosonate-8-phosphatase (KDOPP), EC 3.1.3.45
   H2O + 3-Deoxy-D-manno-octulosonate 8-phosphate → 3-Deoxy-D-manno-2-octulosonate + phosphate  (cytosol)
   Genes: A13U_RS04105

4. 3-deoxy-manno-octulosonate cytidylyltransferase (KDOCT2), EC 2.7.7.38
   CTP + 3-Deoxy-D-manno-2-octulosonate → CMP-3-deoxy-D-manno-octulosonate + Diphosphate  (cytosol)
   Genes: (A13U_RS05340 or WP_000030760.1 or WP_000011612.1 or A13U_RS14885) or (WP_000922441.1 or A13U_RS18535 or A13U_RS12995)

5. 3-deoxy-D-manno-octulosonic acid transferase (CDOSKT), EC 2.4.99.13
   CMP-3-deoxy-D-manno-octulosonate + KDO-lipid IV(A) ⇌ CMP + H+ + KDO(2)-lipid IV(A)  (cytosol)

6. Endotoxin Synthesis (lauroyl transferase) (EDTXS1), EC 2.3.1.-
   Dodecanoyl-ACP (n-C12:0ACP) + KDO(2)-lipid IV(A) → acyl carrier protein + KDO(2)-lipid IV(A) with laurate  (cytosol)
   Genes: WP_001313735.1 or A13U_RS10795 or A13U_RS08055 or A13U_RS14350

7. Endotoxin Synthesis (myristoyl transferase) (EDTXS2), EC 2.3.1.-
   KDO(2)-lipid IV(A) with laurate + Myristoyl-ACP (n-C14:0ACP) → acyl carrier protein + KDO(2)-lipid (A)  (cytosol)

8. heptosyltransferase I (LPS core synthesis) (HEPT1), EC 2.4.1.-
   ADP-L-glycero-D-manno-heptose + KDO(2)-lipid (A) → ADP + H+ + heptosyl-kdo2-lipidA  (cytosol)
   Genes: A13U_RS01930

9. heptosyltransferase II (LPS core synthesis) (HEPT2), EC 2.4.1.-
   ADP-L-glycero-D-manno-heptose + heptosyl-kdo2-lipidA → ADP + H+ + heptosyl-heptosyl-kdo2-lipidA  (cytosol)
   Genes: A13U_RS01935

10. LPS heptose kinase I (LPS core synthesis) (HEPK1), EC 2.7.1.166
   ATP + heptosyl-heptosyl-kdo2-lipidA → ADP + H+ + phospho-heptosyl-heptosyl-kdo2-lipidA  (cytosol)
   Genes: A13U_RS01895

11. heptosyltransferase III (LPS core synthesis) (HEPT3), EC 2.4.1.-
   ADP-L-glycero-D-manno-heptose + phospho-heptosyl-heptosyl-kdo2-lipidA → ADP + H+ + heptosyl-phospho-heptosyl-heptosyl-kdo2-lipidA  (cytosol)
   Genes: A13U_RS01885

12. LPS heptose kinase II (LPS core synthesis) (HEPK2), EC 2.7.1.167
   ATP + heptosyl-phospho-heptosyl-heptosyl-kdo2-lipidA → ADP + H+ + phospho-heptosyl-phospho-heptosyl-heptosyl-kdo2-lipidA  (cytosol)
   Genes: A13U_RS01910

13. 3-deoxy-D-manno-octulosonic acid transferase III (LPS core biosynthesis) (MOAT3C), EC 2.4.99.12
   CMP-3-deoxy-D-manno-octulosonate + phospho-heptosyl-phospho-heptosyl-heptosyl-kdo2-lipidA → CMP + H+ + kdo-phospho-heptosyl-phospho-heptosyl-heptosyl-kdo2-lipidA  (cytosol)

14. rhamnosyltransferase I (LPS core biosynthesis) (RHAT1), EC 2.4.1.-
   dTDP-L-rhamnose + kdo-phospho-heptosyl-phospho-heptosyl-heptosyl-kdo2-lipidA → dTDP + H+ + inner core oligosaccharide lipid A (E coli)  (cytosol)

15. glucosyltransferase I (LPS core synthesis) (GLCTR1), EC 2.4.1.-
   inner core oligosaccharide lipid A (E coli) + UDPglucose → glucosyl-inner core oligosaccharide lipid A + H+ + UDP  (cytosol)
   Genes: A13U_RS01890

16. galactosyltransferase I (LPS core synthesis) (GALT1), EC 2.4.1.-
   glucosyl-inner core oligosaccharide lipid A + UDPglucose → galactosyl-glucosyl-inner core oligosaccharide lipid A + H+ + UDP  (cytosol)

17. glucosyltransferase II (LPS core synthesis) (GLCTR2), EC 2.4.1.-
   galactosyl-glucosyl-inner core oligosaccharide lipid A + UDPglucose → glucosyl-galactosyl-glucosyl-inner core oligosaccharide lipid A + H+ + UDP  (cytosol)

18. glucosyltransferase III (LPS core synthesis) (GLCTR3), EC 2.4.1.-
   glucosyl-galactosyl-glucosyl-inner core oligosaccharide lipid A + UDPglucose → glucosyl-glucosyl-galactosyl-glucosyl-inner core oligosaccharide lipid A + H+ + UDP  (cytosol)
   Genes: A13U_RS01915

19. heptosyltransferase IV (LPS core synthesis) (HEPT4), EC 2.4.1.56
   ADP-L-glycero-D-manno-heptose + glucosyl-glucosyl-galactosyl-glucosyl-inner core oligosaccharide lipid A → ADP + core oligosaccharide lipid A + H+  (cytosol)

20. 3-deoxy-D-manno-octulosonic acid transferase (MOAT), EC 2.4.99.12
   CMP-3-deoxy-D-manno-octulosonate + 2,3,23-Tetrakis(beta-hydroxymyristoyl)-D-glucosaminyl-1,6-beta-D-glucosamine 1,4-bisphosphate → CMP + H+ + KDO-lipid IV(A)  (cytosol)

21. sedoheptulose 7-phosphate isomerase (reversible) (S7PIr), EC 5.3.1.-
   Sedoheptulose 7-phosphate ⇌ D-Glycero-D-manno-heptose 7-phosphate  (cytosol)

22. D-glycero-D-manno-heptose 7-phosphate kinase (GMHEPK), EC 2.7.1.167, 2.7.7.70
   ATP + D-Glycero-D-manno-heptose 7-phosphate → ADP + D-Glycero-D-manno-heptose 1,7-bisphosphate + H+  (cytosol)

23. D-glycero-D-manno-heptose 1,7-bisphosphate phosphatase (GMHEPPA), EC 3.1.3.82, 3.1.3.83
   D-Glycero-D-manno-heptose 1,7-bisphosphate + H2O → D-Glycero-D-manno-heptose 1-phosphate + phosphate  (cytosol)
   Genes: A13U_RS18405 or WP_001298457.1

24. D-glycero-D-manno-hepose 1-phosphate adenyltransferase (GMHEPAT), EC 2.7.1.167, 2.7.7.70
   ATP + D-Glycero-D-manno-heptose 1-phosphate + H+ → ADP-D-glycero-D-manno-heptose + Diphosphate  (cytosol)

25. ADP-D-glycero-D-manno-heptose epimerase (AGMHE), EC 5.1.3.20
   ADP-D-glycero-D-manno-heptose → ADP-L-glycero-D-manno-heptose  (cytosol)
   Genes: A13U_RS01940 or WP_001298082.1

26. dTDP-4-dehydrorhamnose reductase, reversible (TDPDRRr), EC 1.1.1.133
   dTDP-4-dehydro-6-deoxy-L-mannose(2-) + H+ + NADPH ⇌ dTDP-L-rhamnose + NADP+  (cytosol)

27. UDP-3-O-acetylglucosamine deacetylase (UHGADA), EC 3.5.1.108
   H2O + UDP-3-O-(3-hydroxytetradecanoyl)-N-acetylglucosamine → Acetate + UDP-3-O-(3-hydroxytetradecanoyl)-D-glucosamine  (cytosol)
   Genes: WP_000595482.1 or A13U_RS18920

28. UDP-3-O-(3-hydroxymyristoyl)glucosamine acyltransferase (U23GAAT), EC 2.3.1.191
   (R)-3-Hydroxytetradecanoyl-[acyl-carrier protein] + UDP-3-O-(3-hydroxytetradecanoyl)-D-glucosamine → acyl carrier protein + H+ + UDP-2,3-bis(3-hydroxytetradecanoyl)glucosamine  (cytosol)
   Genes: A13U_RS18515

29. Lipid A disaccaride synthase (LPADSS), EC 2.4.1.182
   2,3-Bis(3-hydroxytetradecanoyl)-beta-D-glucosaminyl 1-phosphate + UDP-2,3-bis(3-hydroxytetradecanoyl)glucosamine → H+ + Lipid A Disaccharide + UDP  (cytosol)
   Genes: A13U_RS18500 or WP_000139678.1

30. Tetraacyldisaccharide 4kinase (TDSK), EC 2.7.1.130
   ATP + Lipid A Disaccharide → ADP + H+ + 2,3,23-Tetrakis(beta-hydroxymyristoyl)-D-glucosaminyl-1,6-beta-D-glucosamine 1,4-bisphosphate  (cytosol)
   Genes: A13U_RS14900 or WP_000570567.1

31. UDP-sugar hydrolase (USHD), EC 3.6.1.45
   H2O + UDP-2,3-bis(3-hydroxytetradecanoyl)glucosamine → 2 H+ + 2,3-Bis(3-hydroxytetradecanoyl)-beta-D-glucosaminyl 1-phosphate + UMP  (cytosol)
   Genes: A13U_RS16775